Cardiolipin Biosynthesis CL(14:0/22:5(4Z,7Z,10Z,13Z,16Z)/18:0/22:6(4Z,7Z,10Z,13Z,16Z,19Z)) (SMP0299130)

Organism: Mus musculus
Category: Metabolite Pathway / Metabolic

Description
Cardiolipin (CL) is an important component of the inner mitochondrial membrane where it constitutes about 20% of the total lipid composition. It is essential for the optimal function of numerous enzymes that are involved in mitochondrial energy metabolism (Wikipedia). Cardiolipin biosynthesis occurs mainly in the mitochondria, but there also exists an alternative synthesis route for CDP-diacylglycerol that takes place in the endoplasmic reticulum. This second route may supplement this pathway. All membrane-localized enzymes are coloured dark green in the image. First, dihydroxyacetone phosphate (or glycerone phosphate) from glycolysis is used by the cytosolic enzyme glycerol-3-phosphate dehydrogenase [NAD(+)] to synthesize sn-glycerol 3-phosphate. Second, the mitochondrial outer membrane enzyme glycerol-3-phosphate acyltransferase esterifies an acyl-group to the sn-1 position of sn-glycerol 3-phosphate to form 1-acyl-sn-glycerol 3-phosphate (lysophosphatidic acid or LPA). Third, the enzyme 1-acyl-sn-glycerol-3-phosphate acyltransferase converts LPA into phosphatidic acid (PA or 1,2-diacyl-sn-glycerol 3-phosphate) by esterifying an acyl-group to the sn-2 position of the glycerol backbone. PA is then transferred to the inner mitochondrial membrane to continue cardiolipin synthesis. Fourth, magnesium-dependent phosphatidate cytidylyltransferase catalyzes the conversion of PA into CDP-diacylglycerol. Fifth, CDP-diacylglycerol--glycerol-3-phosphate 3-phosphatidyltransferase synthesizes phosphatidylglycerophosphate (PGP). Sixth, phosphatidylglycerophosphatase and protein-tyrosine phosphatase dephosphorylates PGP to form phosphatidylglycerol (PG). Last, cardiolipin synthase catalyzes the synthesis of cardiolipin by transferring a phosphatidyl group from a second CDP-diacylglycerol to PG. It requires a divalent metal cation cofactor.

References
PMID 3027100, PMID 3755721, PMID 3015943, PMID 1721057, PMID 16682971, PMID 16141072